Inositol phosphate metabolism - Serratia plymuthica 4Rx13
KEGG pathway srl00562
Organism: Serratia plymuthica 4Rx13 (Prokaryotes > Bacteria > Enterobacteria > Serratia)
The steps and any description are KEGG's general ones. This genome's genes are matched to them by orthology.
Class: Metabolism > Carbohydrate metabolism

[Reactions]
* 1D-myo-Inositol 3-phosphate => myo-Inositol. 1D-myo-Inositol 3-phosphate + H2O <=> myo-Inositol + Orthophosphate (R01187, EC 3.1.3.25). Catalysed by myo-inositol-1(or 4)-monophosphatase: suhB1 (SOD_c29370), suhB (SOD_c35620).
* 1-Phosphatidyl-D-myo-inositol => Inositol 1-phosphate. 1-Phosphatidyl-D-myo-inositol + H2O <=> Inositol 1-phosphate + 1,2-Diacyl-sn-glycerol (R03332, EC 3.1.4.3). Catalysed by phospholipase C: plcN (SOD_c40420).
* Inositol 1-phosphate => myo-Inositol. Inositol 1-phosphate + H2O <=> myo-Inositol + Orthophosphate (R01185, EC 3.1.3.25). Catalysed by myo-inositol-1(or 4)-monophosphatase: suhB1, suhB.
* myo-Inositol 4-phosphate => myo-Inositol. myo-Inositol 4-phosphate + H2O <=> myo-Inositol + Orthophosphate (R01186, EC 3.1.3.25). Catalysed by myo-inositol-1(or 4)-monophosphatase: suhB1, suhB.
